Glycerophospholipid metabolism in an organism or community that the file does not name
Subsystem of FNED7-bin-6_model_KBase_model (celawson87/reverseEcology), a genome-scale metabolic model of an organism or community that the file does not name. It holds 4 reactions and 3 genes.
The model file names no subsystems; reactions are grouped by the subsystem or pathway that their identifiers have in BiGG, VMH, KEGG or MetaCyc, so a group may be only a fragment of its pathway.

reaction | equation | compartment | EC | gene rule | PMID
sn-Glycero-3-phosphocholine glycerophosphohydrolase | H2O + Glycerophosphocholine -> H+ + Glycerol-3-phosphate + Choline | cytosol_0 | 3.1.4.2, 3.1.4.46 | FNED7-bin-6.genome.CDS.2219 | -
sn-Glycerol-3-phosphate:(acceptor) 2-oxidoreductase | FAD + H+ + Glycerol-3-phosphate <-> Glycerone-phosphate + FADH2 | cytosol_0 | 1.1.5.3, 1.1.99.5 | FNED7-bin-6.genome.CDS.1886 | -
sn-Glycero-3-phosphoethanolamine glycerophosphohydrolase | H2O + Glycerophosphoethanolamine -> H+ + Glycerol-3-phosphate + Aminoethanol | cytosol_0 | 3.1.4.2, 3.1.4.46 | FNED7-bin-6.genome.CDS.2219 | -
ethanolamine ammonia lyase acetaldehyde forming | Aminoethanol -> NH3 + Acetaldehyde | cytosol_0 | 4.3.1.7 | FNED7-bin-6.genome.CDS.2371 | -